Inositol phosphate metabolism in Streptococcus pneumoniae GA60080
Subsystem of AGORA2 Streptococcus pneumoniae GA60080, a genome-scale metabolic model of Streptococcus pneumoniae GA60080, version 2.01. It holds 3 reactions and 1 gene.

- H2O + 1D-myo-inositol 1-phosphate(2-) → myo-inositol + phosphate in the cytosol. Myo-Inositol 1-Phosphatase (EC 3.1.3.25), encoded by CN46_RS09665.
- H2O + 1D-myo-inositol 3-phosphate(2-) → myo-inositol + phosphate in the cytosol. Myo-Inositol 3-Phosphatase (EC 3.1.3.25), encoded by CN46_RS09665.
- H2O + 1D-myo-inositol 4-phosphate(2-) → myo-inositol + phosphate in the cytosol. Myo-Inositol 4-Phosphatase (EC 3.1.3.25), encoded by CN46_RS09665.